AGORA2 Escherichia coli 8 0569: Nitrogen metabolism
Organism: Escherichia coli 8 0569
7 reactions and 6 genes.

- Cyanate + H2O -> Carbamate in the cytosol. carbamate hydro-lyase (EC 4.2.1.104), encoded by WP_000616243.1 or BC17_RS19945.
- Carbamate + 2 H+ <-> CO2 + Ammonium in the cytosol. carbamate hydro-lyase (EC 4.2.1.104), encoded by WP_000616243.1 or BC17_RS19945.
- Cyanate + H+ + Bicarbonate <-> Carbamate + CO2 in the cytosol. Cyanate C-N-lyase, encoded by BC17_RS19945 or WP_000616243.1.
- H2O + NAD+ + Ammonium <-> 2 H+ + Hydroxylamine + NADH in the cytosol. NADH:hydroxylamine oxidoreductase, encoded by WP_000458809.1 or BC17_RS17635.
- NADH + 2 Nitric oxide + 2 O2 -> H+ + NAD+ + 2 Nitrate in the cytosol. nitric oxide dioxygenase (EC 1.14.12.17), encoded by 1005464.3.2655_88.peg.
- NADPH + 2 Nitric oxide + 2 O2 -> H+ + NADP+ + 2 Nitrate in the cytosol. nitric oxide dioxygenase (EC 1.14.12.17), encoded by 1005464.3.2655_88.peg.
- H2O + 2 H+ + (-)-Ureidoglycolate -> CO2 + glyoxylate + 2 Ammonium in the cytosol. Ureidoglycolate hydrolase (EC 3.5.3.19), encoded by BC17_RS19050.

Genes: WP_000616243.1, BC17_RS19945, WP_000458809.1, BC17_RS17635, 1005464.3.2655_88.peg, BC17_RS19050